AGORA2 Helicobacter pylori GAM96Ai: CoA synthesis
Organism: Helicobacter pylori GAM96Ai
11 reactions and 10 genes.
Reactions are grouped by the subsystem they have in other AGORA2 strains.

1. acyl-carrier protein synthase, EC 2.7.8.7
   apoprotein + CoA → acyl carrier protein + H+ + adenosine 3,5-bismonophosphate(4-)  (cytoplasm)
   Genes: HMPREF1430_RS01700
   MetaNetX MNXR81542

2. 3-methyl-2-oxobutanoate hydroxymethyltransferase, EC 2.1.2.11
   3-methyl-2-oxobutanoate + H2O + 5,10-Methylenetetrahydrofolate → 2-Dehydropantoate + 5,6,7,8-Tetrahydrofolate  (cytoplasm)
   Genes: 1159058.3.755.peg
   MetaNetX MNXR3626

3. 2 dehydropantoate 2 reductase, EC 1.1.1.169
   2-Dehydropantoate + H+ + NADPH ⇌ NADP+ + (R)-Pantoate  (cytoplasm)
   Genes: WP_001968804.1 or HMPREF1430_RS01915
   MetaNetX MNXR1788

4. pantothenate synthase, EC 6.3.2.1
   beta-alanine + ATP + (R)-Pantoate → AMP + H+ + (R)-Pantothenate + Diphosphate  (cytoplasm)
   Genes: 1159058.3.1423.peg
   MetaNetX MNXR4088

5. Pantothenate Kinase, EC 2.7.1.33
   ATP + (R)-Pantothenate → D-4-Phosphopantothenate + ADP + H+  (cytoplasm)
   Genes: 1159058.3.530_9.peg
   Rhea 16376; KEGG R03018; MetaNetX MNXR103050

6. Phosphopantothenate-Cysteine Ligase, EC 6.3.2.-, 6.3.2.5
   D-4-Phosphopantothenate + ATP + L-cysteine → N-((R)-4-Phosphopantothenoyl)-L-cysteine + AMP + H+ + Diphosphate  (cytoplasm)
   Genes: HMPREF1430_RS02865
   Rhea 25159; KEGG R04230; MetaNetX MNXR103120

7. Phosphopantothenoylcysteine Decarboxylase, EC 4.1.1.36
   N-((R)-4-Phosphopantothenoyl)-L-cysteine + H+ → CO2 + Pantetheine 4-phosphate  (cytoplasm)
   Genes: 1159058.3.150.peg
   Rhea 16796; KEGG R03269; MetaNetX MNXR103098

8. Phosphopantetheine Adenylyltransferase (Ec 2.7.7.3)
   ATP + H+ + Pantetheine 4-phosphate → Dephospho-CoA + Diphosphate  (cytoplasm)
   Genes: 1159058.3.1010_15.peg
   MetaNetX MNXR4514

9. Dephospho Coenzyme A Kinase, EC 2.7.1.24
   ATP + Dephospho-CoA → ADP + CoA + H+  (cytoplasm)
   Genes: 1159058.3.160_12.peg
   Rhea 18248; KEGG R00130; MetaNetX MNXR97762

10. ATP:Pantothenate 4-Phosphotransferase, EC 2.7.1.33
   ATP + pantetheine ⇌ ADP + H+ + Pantetheine 4-phosphate  (cytoplasm)
   Genes: 1159058.3.530_9.peg
   MetaNetX MNXR5843

11. (R)-4-Phosphopantothenate:L-Cysteine Ligase Ec:6.3.2.5
   D-4-Phosphopantothenate + CTP + L-cysteine → N-((R)-4-Phosphopantothenoyl)-L-cysteine + CMP + H+ + Diphosphate  (cytoplasm)
   Genes: 1159058.3.150.peg
   MetaNetX MNXR4400